A KEGG organism pathway
Organism: Pseudarthrobacter sp. L1SW (Prokaryotes > Bacteria > Actinomycetota > Pseudarthrobacter)
The steps and any description are KEGG's general ones. This genome's genes are matched to them by orthology.
Only part of this genome's gene assignments is listed here.

## Reaction sequence 1 (genes listed for only part of it)
(1) Acetyl-CoA + Oxaloacetate <=> Citrate. Citrate + CoA <=> Acetyl-CoA + H2O + Oxaloacetate (R00351, EC 2.3.3.1, 2.3.3.5). Catalysed by citrate synthase: KTR40_12655; 2-methylcitrate synthase: KTR40_07275.
(2) Citrate <=> cis-Aconitate. Citrate <=> cis-Aconitate + H2O (R01325, EC 4.2.1.3). Catalysed by aconitate hydratase A / 2-methylisocitrate dehydratase: KTR40_07870.
(3) cis-Aconitate <=> Isocitrate. Isocitrate <=> cis-Aconitate + H2O (R01900, EC 4.2.1.3). Catalysed by aconitate hydratase A / 2-methylisocitrate dehydratase: KTR40_07870.
(4) Isocitrate => Glyoxylate. Isocitrate <=> Succinate + Glyoxylate (R00479, EC 4.1.3.1). Catalysed by isocitrate/methylisocitrate lyase: aceA (KTR40_02975).
(5) Acetyl-CoA + Glyoxylate <=> (S)-Malate. (S)-Malate + CoA <=> Acetyl-CoA + H2O + Glyoxylate (R00472, EC 2.3.3.9). Catalysed by malate synthase: aceB (KTR40_02970), aceB (KTR40_14675), aceB (KTR40_15705).
(6) (S)-Malate <=> Oxaloacetate. Reaction R00342.

## Further reactions
- Acetyl-CoA => Acetoacetyl-CoA. 2 Acetyl-CoA <=> CoA + Acetoacetyl-CoA (R00238, EC 2.3.1.9). Catalysed by acetyl-CoA C-acetyltransferase: KTR40_02640, KTR40_09000, KTR40_09165, KTR40_13420.
- Propanoyl-CoA => (S)-Methylmalonyl-CoA. ATP + Propanoyl-CoA + HCO3- <=> ADP + Orthophosphate + (S)-Methylmalonyl-CoA (R01859, EC 6.4.1.3). Catalysed by acetyl-CoA/propionyl-CoA/long-chain acyl-CoA carboxylase, biotin carboxylase, biotin carboxyl carrier protein: KTR40_00945, KTR40_06135; propionyl-CoA/long-chain acyl-CoA carboxylase carboxyl transferase subunit: KTR40_06175.
- 2-Phosphoglycolate => Glycolate. 2-Phosphoglycolate + H2O <=> Glycolate + Orthophosphate (R01334, EC 3.1.3.18). Catalysed by phosphoglycolate phosphatase: KTR40_08835.
- Glycolate + Oxygen <=> Glyoxylate + Hydrogen peroxide (R00475, EC 1.1.3.15). Catalysed by glycolate dehydrogenase FAD-linked subunit: KTR40_03710, KTR40_14665.
- Hydrogen peroxide => Oxygen. 2 Hydrogen peroxide <=> Oxygen + 2 H2O (R00009, EC 1.11.1.6). Catalysed by catalase: KTR40_01245, KTR40_13830.
- Glycine => L-Serine. 5,10-Methylenetetrahydrofolate + Glycine + H2O <=> Tetrahydrofolate + L-Serine (R00945, EC 2.1.2.1). Catalysed by glycine hydroxymethyltransferase: KTR40_00855, KTR40_05465, KTR40_16090.
- Glycine => Ammonia. Glycine + Tetrahydrofolate + NAD+ <=> 5,10-Methylenetetrahydrofolate + Ammonia + CO2 + NADH + H+ (R01221, EC 1.4.1.27). Catalysed by glycine cleavage system P protein (glycine dehydrogenase): gcvP (KTR40_03800), gcvP (KTR40_16105); dihydrolipoyl dehydrogenase: lpdA (KTR40_07720); glycine cleavage system T protein (aminomethyltransferase): gcvT (KTR40_03805), gcvT (KTR40_16100); glycine cleavage system H protein: gcvH (KTR40_07375), gcvH (KTR40_16095).
- Glyoxylate => 2-Hydroxy-3-oxopropanoate. 2 Glyoxylate <=> 2-Hydroxy-3-oxopropanoate + CO2 (R00013, EC 4.1.1.47). Catalysed by tartronate-semialdehyde synthase: gcl (KTR40_16900).
- 2-Oxoglutarate + Glyoxylate => 2-Hydroxy-3-oxoadipate. 2-Hydroxy-3-oxoadipate + CO2 <=> 2-Oxoglutarate + Glyoxylate (R00474, EC 2.2.1.5). Catalysed by multifunctional 2-oxoglutarate metabolism enzyme: KTR40_11870.
- Glycolate => Glyoxylate. Glycolate + Acceptor <=> Glyoxylate + Reduced acceptor (R00476, EC 1.1.99.14). Catalysed by glycolate dehydrogenase FAD-linked subunit: KTR40_03710, KTR40_14665.
- L-Glutamate => L-Glutamine. ATP + L-Glutamate + Ammonia <=> ADP + Orthophosphate + L-Glutamine (R00253, EC 6.3.1.2). Catalysed by glutamine synthetase: glnA (KTR40_07640), glnA (KTR40_07660), glnT (KTR40_17280).
- Hydroxypyruvate <=> 2-Hydroxy-3-oxopropanoate (R01394, EC 5.3.1.22). Catalysed by hydroxypyruvate isomerase: KTR40_00625, KTR40_04160, KTR40_16890.
- D-Glycerate <=> 2-Hydroxy-3-oxopropanoate. D-Glycerate + NAD+ <=> 2-Hydroxy-3-oxopropanoate + NADH + H+ (R01745, EC 1.1.1.60). Catalysed by 2-hydroxy-3-oxopropionate reductase: KTR40_16310, KTR40_16895.
- D-Glycerate <=> 2-Hydroxy-3-oxopropanoate. D-Glycerate + NADP+ <=> 2-Hydroxy-3-oxopropanoate + NADPH + H+ (R01747, EC 1.1.1.60). Catalysed by 2-hydroxy-3-oxopropionate reductase: KTR40_16310, KTR40_16895.
- D-Glycerate => 2-Phospho-D-glycerate. D-Glycerate + ATP <=> 2-Phospho-D-glycerate + ADP (R08572, EC 2.7.1.165). Catalysed by glycerate 2-kinase: KTR40_01075, KTR40_16905.
- Acetate => Acetyl-CoA. ATP + Acetate + CoA <=> AMP + Diphosphate + Acetyl-CoA (R00235, EC 6.2.1.1). Catalysed by acetyl-CoA synthetase: acsA (KTR40_00355), acs (KTR40_15460).
- 4-Hydroxy-2-oxoglutarate <=> Pyruvate + Glyoxylate (R00470, EC 4.1.3.42). Catalysed by 2-dehydro-3-deoxyphosphogluconate aldolase / (4S)-4-hydroxy-2-oxoglutarate aldolase: KTR40_01915.
- N-Formylderivatives => Formate. 10-Formyltetrahydrofolate + H2O <=> Formate + Tetrahydrofolate (R00944, EC 3.5.1.10). Catalysed by formyltetrahydrofolate deformylase: purU (KTR40_00825), purU (KTR40_00960), purU (KTR40_05460), purU (KTR40_16065).
- meso-Tartaric acid <=> 2-Hydroxy-3-oxosuccinate. meso-Tartaric acid + NAD+ <=> 2-Hydroxy-3-oxosuccinate + NADH + H+ (R02545, EC 1.1.1.93). Catalysed by tartrate dehydrogenase/decarboxylase / D-malate dehydrogenase: KTR40_08560.
- (R,R)-Tartaric acid <=> 2-Hydroxy-3-oxosuccinate. (R,R)-Tartaric acid + NAD+ <=> 2-Hydroxy-3-oxosuccinate + NADH + H+ (R06180, EC 1.1.1.93). Catalysed by tartrate dehydrogenase/decarboxylase / D-malate dehydrogenase: KTR40_08560.

This pathway is Glyoxylate and dicarboxylate metabolism - Pseudarthrobacter sp. L1SW.
KEGG pathway psls00630
Class: Metabolism > Carbohydrate metabolism

## Modules complete in this genome
- Glycine cleavage system (M00621)
